One subsystem of gapfilled_cpd00050_c0 (C-CoMP-STC/GEM-mit1002), a genome-scale metabolic model of an organism or community that the file does not name: 6 reactions and 5 genes.
The model file names no subsystems; reactions are grouped by the subsystem or pathway that their identifiers have in BiGG, VMH, KEGG or MetaCyc, so a group may be only a fragment of its pathway.

1. adenylyltransferase and sulfurtransferase MOCS3, EC 2.7.7.80
   PPi + Carboxyadenylated-MPT-synthases -> ATP + MPT-Synthases [c0]  (cytosol)
   Genes: 2247

2. thiocarboxylated molybdopterin synthase:cyclic pyranopterin monophosphate sulfurtransferase, EC 2.8.1.12
   Molybdopterin + 2 MPT-Synthases [c0] -> H2O + 8-amino-2,12,12-trihydroxy-4,4a,5a,6,9,10,11,11a,12,12a-decahydro-[1,3,2]dioxaphosphinino[4',5':5,6]pyrano[3,2-g]pteridine 2-oxide + 2 Thiocarboxylated-MPT-synthases  (cytosol)
   Genes: 2243

3. rxn41896_c0, EC 2.8.1.12
   H2O + 8-amino-2,12,12-trihydroxy-4,4a,5a,6,9,10,11,11a,12,12a-decahydro-[1,3,2]dioxaphosphinino[4',5':5,6]pyrano[3,2-g]pteridine 2-oxide + 2 Thiocarboxylated-MPT-synthases <-> 4 H+ + Molybdopterin + 2 C-terminal Gly-Gly residue  (cytosol)
   Genes: 2243

4. rxn45996_c0, EC 4.6.1.17
   H2O + (8S)-3',8-cyclo-7,8-dihydroguanosine 5'-triphosphate <-> PPi + 8-amino-2,12,12-trihydroxy-4,4a,5a,6,9,10,11,11a,12,12a-decahydro-[1,3,2]dioxaphosphinino[4',5':5,6]pyrano[3,2-g]pteridine 2-oxide  (cytosol)
   Genes: 2245

5. rxn45425_c0, EC 4.1.99.22
   S-Adenosyl-L-methionine + GTP + A(H2) <-> L-Methionine + H+ + 5'-Deoxyadenosine + an oxidized electron carrier + (8S)-3',8-cyclo-7,8-dihydroguanosine 5'-triphosphate  (cytosol)
   Genes: 1351

6. adenylyl-molybdopterin:molybdate molybdate transferase (AMP-forming), EC 2.10.1.1
   H+ + Molybdate + 5'-O-{[({[(5aR,8R,9aR)-2-amino-4-oxo-6-sulfanyl-7-sulfido-3,5,5a,8,9a,10-hexahydro-4H-pyrano[3,2-g]pteridin-8-yl]methoxy}phosphinato)oxy]phosphinato}adenosine -> H2O + AMP + Mo-molybdopterin  (cytosol)
   Genes: 2147

Genes: 2243, 2247, 1351, 2245, 2147

Subsystem: molybdenum cofactor biosynthesis